One subsystem of GCA_900447045.1 (dienerlab/2026_strain_course), a genome-scale metabolic model of an organism or community that the file does not name: 24 reactions and 13 genes.

1. chitobiose N-acetylglucosaminohydrolase, EC 3.2.1.52
   H2O + Chitobiose -> 2 N-Acetyl-D-glucosamine  (cytosol)
   Genes: UAWH01000005_1_280 or UAWH01000015_1_128 or UAWH01000015_1_267 or UAWH01000018_1_247
   KEGG R00022, R06141; MetaNetX MNXR95628

2. D-Glucosamine 1-phosphate 1,6-phosphomutase, EC 5.4.2.10
   D-Glucosamine1-phosphate <-> D-Glucosamine phosphate  (cytosol)
   Genes: UAWH01000014_1_107
   KEGG R02060; MetaNetX MNXR102526

3. beta-D-Galactosyl-1,4-beta-D-glucosylceramide N-acetylhexosaminohydrolase, EC 3.2.1.52
   H2O + GA2 -> LacCer + N-Acetyl-D-chondrosamine  (cytosol)
   Genes: UAWH01000005_1_280 or UAWH01000015_1_128 or UAWH01000015_1_267 or UAWH01000018_1_247
   KEGG R03492, R06001; MetaNetX MNXR108207

4. N-Acetylmuramoyl-Ala amidohydrolase, EC 3.5.1.28
   H2O + N-Acetylmuramoyl-Ala <-> L-Alanine + N-Acetyl-D-muramoate  (cytosol)
   Genes: UAWH01000014_1_853

5. Trihexosylceramide N-acetylhexosaminohydrolase, EC 3.2.1.52
   H2O + Globoside -> N-Acetyl-D-chondrosamine + Trihexosylceramide  (cytosol)
   Genes: UAWH01000005_1_280 or UAWH01000015_1_128 or UAWH01000015_1_267 or UAWH01000018_1_247
   KEGG R04184, R05963; MetaNetX MNXR108717

6. N-Acetyl-D-galactosamine 6-phosphate amidohydrolase, EC 3.5.1.25
   H2O + N-Acetyl-D-galactosamine 6-phosphate <-> Acetate + D-Galactosamine 6-phosphate  (cytosol)
   Genes: UAWH01000005_1_258 or UAWH01000005_1_301
   KEGG R05168; MetaNetX MNXR109369

7. Acetyl-CoA:D-glucosamine-1-phosphate N-acetyltransferase, EC 2.3.1.157
   Acetyl-CoA + D-Glucosamine1-phosphate -> H+ + CoA + N-Acetyl-D-glucosamine1-phosphate  (cytosol)
   Genes: UAWH01000017_1_31

8. UTP:N-acetyl-alpha-D-glucosamine-1-phosphate uridylyltransferase, EC 2.7.7.23
   UTP + N-Acetyl-D-glucosamine1-phosphate <-> PPi + UDP-N-acetylglucosamine  (cytosol)
   Genes: UAWH01000017_1_31

9. Phosphoenolpyruvate:UDP-N-acetyl-D-glucosamine 1-carboxyvinyl-transferase, EC 2.5.1.7
   Phosphoenolpyruvate + UDP-N-acetylglucosamine -> Phosphate + UDP-N-acetylglucosamine enolpyruvate  (cytosol)
   Genes: UAWH01000005_1_250 or UAWH01000019_1_55
   KEGG R00660; MetaNetX MNXR105032

10. UDP-N-acetylmuramate:NADP+ oxidoreductase, EC 1.3.1.98
   H+ + NADH + UDP-N-acetylglucosamine enolpyruvate -> NAD + UDP-MurNAc  (cytosol)
   Genes: UAWH01000005_1_35
   MetaNetX MNXR108012

11. UDP-N-acetylmuramate:NADP+ oxidoreductase, EC 1.3.1.98
   H+ + NADPH + UDP-N-acetylglucosamine enolpyruvate -> NADP + UDP-MurNAc  (cytosol)
   Genes: UAWH01000005_1_35
   MetaNetX MNXR105041

12. N-Acetyl-D-galactosaminyl-(N-acetylneuraminyl)-D-galactosyl-D- glucosylceramide N-acetylhexosaminohydrolase, EC 3.2.1.52
   H2O + GM2 -> N-Acetyl-D-chondrosamine + GM3  (cytosol)
   Genes: UAWH01000005_1_280 or UAWH01000015_1_128 or UAWH01000015_1_267 or UAWH01000018_1_247
   KEGG R04586, R06004; MetaNetX MNXR108983

13. N-acetylmuramate 6-phosphate hydro-lyase (N-acetyl-D-glucosamine 6-phosphate forming), EC 4.2.1.126
   H2O + MurNAc 6-phosphate -> H+ + N-Acetyl-D-glucosamine 6-phosphate + D-Lactate  (cytosol)
   Genes: UAWH01000005_1_56
   KEGG R08555; MetaNetX MNXR95273

14. N-Acetyl-D-glucosamine-6-phosphate amidohydrolase, EC 3.5.1.25
   H2O + N-Acetyl-D-glucosamine 6-phosphate -> Acetate + D-Glucosamine phosphate  (cytosol)
   Genes: UAWH01000005_1_258 or UAWH01000005_1_301
   KEGG R02059; MetaNetX MNXR95528

15. murein L,D-carboxypeptidase (murein5px4p) (periplasm), EC 3.4.17.13
   H2O + two disacharide linked murein units, pentapeptide crosslinked tetrapeptide (A2pm->D-ala) (middle of chain) <-> Ala-Ala + two disacharide linked murein units, tripeptide crosslinked tetrapeptide (A2pm->D-ala) (middle of chain)  (cytosol)

16. murein L,D-carboxypeptidase (murein5p5p) (periplasm), EC 3.4.17.13
   H2O + two linked disacharide pentapeptide murein units (uncrosslinked, middle of chain) <-> Ala-Ala + two linked disacharide pentapeptide and tripeptide murein units (uncrosslinked, middle of chain)  (cytosol)

17. murein L,D-carboxypeptidase (murein4p4p) (periplasm), EC 3.4.17.13
   H2O + two linked disacharide tetrapeptide murein units (uncrosslinked, middle of chain) <-> D-Alanine + two linked disacharide tetrapeptide and tripeptide murein units (uncrosslinked, middle of chain)  (cytosol)

18. murein L,D-carboxypeptidase (murein4p3p) (periplasm), EC 3.4.17.13
   H2O + two linked disacharide tetrapeptide and tripeptide murein units (uncrosslinked, middle of chain) <-> D-Alanine + two linked disacharide tripeptide murein units (uncrosslinked, middle of chain)  (cytosol)

19. murein L,D-carboxypeptidase (murein5px3p) (periplasm), EC 3.4.17.13
   H2O + two disacharide linked murein units, pentapeptide corsslinked tripeptide (A2pm->A2pm) (middle of chain) -> Ala-Ala + two disacharide linked murein units, tripeptide crosslinked tripeptide (A2pm->A2pm) (middle of chain)  (cytosol)

20. chitobiose N-acetylglucosaminohydrolase, EC 3.2.1.52
   H2O + Chitobiose -> 2 N-Acetyl-beta-D-glucosamine  (cytosol)
   Genes: UAWH01000005_1_280 or UAWH01000015_1_128 or UAWH01000015_1_267 or UAWH01000018_1_247

21. beta-D-Galactosyl-1,4-beta-D-glucosylceramide N-acetylhexosaminohydrolase, EC 3.2.1.52
   H2O + GA2 -> LacCer + N-Acetyl-beta-D-galactosamine  (cytosol)
   Genes: UAWH01000005_1_280 or UAWH01000015_1_128 or UAWH01000015_1_267 or UAWH01000018_1_247

22. Trihexosylceramide N-acetylhexosaminohydrolase, EC 3.2.1.52
   H2O + Globoside -> Trihexosylceramide + N-Acetyl-beta-D-galactosamine  (cytosol)
   Genes: UAWH01000005_1_280 or UAWH01000015_1_128 or UAWH01000015_1_267 or UAWH01000018_1_247

23. N-Acetyl-D-galactosaminyl-(N-acetylneuraminyl)-D-galactosyl-D- glucosylceramide N-acetylhexosaminohydrolase, EC 3.2.1.52
   H2O + GM2 -> GM3 + N-Acetyl-beta-D-galactosamine  (cytosol)
   Genes: UAWH01000005_1_280 or UAWH01000015_1_128 or UAWH01000015_1_267 or UAWH01000018_1_247

24. N-acetylmuramate 6-phosphate hydro-lyase (N-acetyl-D-glucosamine 6-phosphate forming), EC 4.2.1.126
   H2O + 2-acetamido-3-O-[(1R)-1-carboxylatoethyl]-2-deoxy-6-O-phosphonato-beta-D-glucopyranose -> N-Acetyl-D-glucosamine 6-phosphate + D-Lactate  (cytosol)
   Genes: UAWH01000005_1_56

Genes: UAWH01000005_1_280, UAWH01000015_1_128, UAWH01000015_1_267, UAWH01000018_1_247, UAWH01000017_1_31, UAWH01000005_1_250, UAWH01000019_1_55, UAWH01000005_1_258, UAWH01000005_1_301, UAWH01000014_1_107, UAWH01000005_1_35, UAWH01000014_1_853, UAWH01000005_1_56

Subsystem: peptidoglycan recycling I